Mada85 (Talon-Jost/SynCom): glycolysis IV (plant cytosol)
Organism: an organism or community that the file does not name
36 reactions and 9 genes.

- 2-Phospho-D-glycerate <-> H2O + Phosphoenolpyruvate in the cytosol. 2-phospho-D-glycerate hydro-lyase (phosphoenolpyruvate-forming) (EC 4.2.1.11), encoded by gnl_DSMZ_unitig_0_quiver_consensus_2580372_2579101. KEGG R00658; MetaNetX MNXR97932.
- H+ + ADP + Phosphoenolpyruvate -> Pyruvate + ATP in the cytosol. ATP:pyruvate 2-O-phosphotransferase (EC 2.7.1.40), encoded by gnl_DSMZ_unitig_0_quiver_consensus_1800270_1798864. KEGG R00200; MetaNetX MNXR103371.
- H+ + Phosphoenolpyruvate + GDP -> Pyruvate + GTP in the cytosol. GTP:pyruvate 2-O-phosphotransferase (EC 2.7.1.40), encoded by gnl_DSMZ_unitig_0_quiver_consensus_1800270_1798864. KEGG R00430; MetaNetX MNXR100460.
- H+ + Phosphoenolpyruvate + CDP -> Pyruvate + CTP in the cytosol. CTP:pyruvate 2-O-phosphotransferase (EC 2.7.1.40), encoded by gnl_DSMZ_unitig_0_quiver_consensus_1800270_1798864. KEGG R00572; MetaNetX MNXR103373.
- CTP + D-fructose-6-phosphate -> H+ + CDP + D-fructose-1,6-bisphosphate in the cytosol. CTP:D-fructose-6-phosphate 1-phosphotransferase (EC 2.7.1.11), no gene assigned. KEGG R00767; MetaNetX MNXR106674.
- D-fructose-1,6-bisphosphate <-> Glycerone-phosphate + Glyceraldehyde3-phosphate in the cytosol. D-fructose-1,6-bisphosphate D-glyceraldehyde-3-phosphate-lyase (glycerone-phosphate-forming) (EC 4.1.2.13, 4.1.2.7), encoded by gnl_DSMZ_unitig_0_quiver_consensus_216934_217911. KEGG R01068; MetaNetX MNXR99459.
- Glyceraldehyde3-phosphate <-> Glycerone-phosphate in the cytosol. D-glyceraldehyde-3-phosphate aldose-ketose-isomerase (EC 5.3.1.1), encoded by gnl_DSMZ_unitig_0_quiver_consensus_1727496_1726726. KEGG R01015; MetaNetX MNXR104918.
- Sedoheptulose 1,7-bisphosphate <-> Glycerone-phosphate + D-Erythrose4-phosphate in the cytosol. Sedoheptulose 1,7-bisphosphate D-glyceraldehyde-3-phosphate-lyase (EC 4.1.2.13, 4.1.2.7), encoded by gnl_DSMZ_unitig_0_quiver_consensus_216934_217911. KEGG R01829; MetaNetX MNXR99461.
- D-fructose-1-phosphate <-> Glycerone-phosphate + D-Glyceraldehyde in the cytosol. D-Fructose 1-phosphate D-glyceraldehyde-3-phosphate-lyase (EC 4.1.2.13, 4.1.2.7), encoded by gnl_DSMZ_unitig_0_quiver_consensus_216934_217911. KEGG R02568; MetaNetX MNXR99460.
- 1,6-di-O-phosphonato-beta-D-fructofuranose <-> Glycerone-phosphate + Glyceraldehyde3-phosphate in the cytosol. beta-D-fructose-1,6-bisphosphate D-glyceraldehyde-3-phosphate-lyase (glycerone-phosphate-forming) (EC 4.1.2.13, 4.1.2.7), encoded by gnl_DSMZ_unitig_0_quiver_consensus_216934_217911.
- Phosphate + NAD + Glyceraldehyde3-phosphate <-> H+ + NADH + 1,3-Bisphospho-D-glycerate in the cytosol. D-Glyceraldehyde-3-phosphate:NAD+ oxidoreductase(phosphorylating) (EC 1.2.1.12), encoded by gnl_DSMZ_unitig_0_quiver_consensus_1729758_1728790 or gnl_DSMZ_unitig_0_quiver_consensus_3072905_3071508. KEGG R01061; MetaNetX MNXR100040.
- ATP + 3-Phosphoglycerate <-> ADP + 1,3-Bisphospho-D-glycerate in the cytosol. ATP:3-phospho-D-glycerate 1-phosphotransferase (EC 2.7.2.3), encoded by gnl_DSMZ_unitig_0_quiver_consensus_1728688_1727522. KEGG R01512; MetaNetX MNXR102538.
- CTP + Sedoheptulose7-phosphate -> H+ + CDP + Sedoheptulose 1,7-bisphosphate in the cytosol. CTP:Sedoheptulose 7-phosphate 1-phosphotransferase (EC 2.7.1.11), no gene assigned.
- CTP + D-Tagatose 6-phosphate -> H+ + CDP + D-Tagatose 1,6-biphosphate in the cytosol. CTP:D-Tagatose 6-phosphate 1-phosphotransferase (EC 2.7.1.11), no gene assigned. KEGG R03237; MetaNetX MNXR108039.
- CTP + 6-O-phosphonato-beta-D-fructofuranose -> H+ + CDP + 1,6-di-O-phosphonato-beta-D-fructofuranose in the cytosol. CTP:D-fructose-6-phosphate 1-phosphotransferase (EC 2.7.1.11), no gene assigned.
- H+ + UDP + Phosphoenolpyruvate -> Pyruvate + UTP in the cytosol. UTP:pyruvate 2-O-phosphotransferase (EC 2.7.1.40), encoded by gnl_DSMZ_unitig_0_quiver_consensus_1800270_1798864. KEGG R00659; MetaNetX MNXR103372.
- UTP + D-fructose-6-phosphate -> H+ + UDP + D-fructose-1,6-bisphosphate in the cytosol. UTP:D-fructose-6-phosphate 1-phosphotransferase (EC 2.7.1.11), no gene assigned. KEGG R00769; MetaNetX MNXR106676.
- UTP + Sedoheptulose7-phosphate -> H+ + UDP + Sedoheptulose 1,7-bisphosphate in the cytosol. UTP:Sedoheptulose 7-phosphate 1-phosphotransferase (EC 2.7.1.11), no gene assigned.
- UTP + D-Tagatose 6-phosphate -> H+ + UDP + D-Tagatose 1,6-biphosphate in the cytosol. UTP:D-Tagatose 6-phosphate 1-phosphotransferase (EC 2.7.1.11), no gene assigned. KEGG R03238; MetaNetX MNXR108040.
- UTP + 6-O-phosphonato-beta-D-fructofuranose -> H+ + UDP + 1,6-di-O-phosphonato-beta-D-fructofuranose in the cytosol. UTP:D-fructose-6-phosphate 1-phosphotransferase (EC 2.7.1.11), no gene assigned.
- H+ + Phosphoenolpyruvate + IDP -> Pyruvate + ITP in the cytosol. ITP:pyruvate 2-O-phosphotransferase (EC 2.7.1.40), encoded by gnl_DSMZ_unitig_0_quiver_consensus_1800270_1798864. KEGG R00724; MetaNetX MNXR103374.
- ITP + D-fructose-6-phosphate -> H+ + IDP + D-fructose-1,6-bisphosphate in the cytosol. ITP:D-fructose-6-phosphate 1-phosphotransferase (EC 2.7.1.11), no gene assigned. KEGG R00770; MetaNetX MNXR106677.
- ITP + Sedoheptulose7-phosphate -> H+ + IDP + Sedoheptulose 1,7-bisphosphate in the cytosol. ITP:Sedoheptulose 7-phosphate 1-phosphotransferase (EC 2.7.1.11), no gene assigned.
- ITP + D-Tagatose 6-phosphate -> H+ + IDP + D-Tagatose 1,6-biphosphate in the cytosol. ITP:D-Tagatose 6-phosphate 1-phosphotransferase (EC 2.7.1.11), no gene assigned. KEGG R03239; MetaNetX MNXR108041.
- ITP + 6-O-phosphonato-beta-D-fructofuranose -> H+ + IDP + 1,6-di-O-phosphonato-beta-D-fructofuranose in the cytosol. ITP:D-fructose-6-phosphate 1-phosphotransferase (EC 2.7.1.11), no gene assigned.
- H+ + Phosphoenolpyruvate + dADP -> Pyruvate + dATP in the cytosol. dATP:pyruvate 2-O-phosphotransferase (EC 2.7.1.40), encoded by gnl_DSMZ_unitig_0_quiver_consensus_1800270_1798864. KEGG R01138; MetaNetX MNXR97145.
- H+ + Phosphoenolpyruvate + dGDP -> Pyruvate + dGTP in the cytosol. dGTP:pyruvate 2-O-phosphotransferase (EC 2.7.1.40), encoded by gnl_DSMZ_unitig_0_quiver_consensus_1800270_1798864. KEGG R01858; MetaNetX MNXR95613.
- H+ + Phosphoenolpyruvate + NDP -> Pyruvate + NTP in the cytosol. NTP:pyruvate O2-phosphotransferase (EC 2.7.1.40), encoded by gnl_DSMZ_unitig_0_quiver_consensus_1800270_1798864. KEGG R02320; MetaNetX MNXR107441.
- ATP + D-fructose-6-phosphate -> H+ + ADP + D-fructose-1,6-bisphosphate in the cytosol. ATP:D-fructose-6-phosphate 1-phosphotransferase (EC 2.7.1.11), no gene assigned. KEGG R00756; MetaNetX MNXR106666.
- PPi + D-fructose-6-phosphate -> Phosphate + H+ + D-fructose-1,6-bisphosphate in the cytosol. diphosphate:D-fructose-6-phosphate 1-phosphotransferase (EC 2.7.1.90), encoded by gnl_DSMZ_unitig_0_quiver_consensus_2807806_2806628. KEGG R00764; MetaNetX MNXR106672.
- 2-Phospho-D-glycerate <-> 3-Phosphoglycerate in the cytosol. 2-Phospho-D-glycerate 2,3-phosphomutase (EC 5.4.2.11, 3.1.3.13), encoded by gnl_DSMZ_unitig_0_quiver_consensus_308473_309195. KEGG R01518; MetaNetX MNXR102547.
- ATP + Sedoheptulose7-phosphate -> H+ + ADP + Sedoheptulose 1,7-bisphosphate in the cytosol. ATP:Sedoheptulose 7-phosphate 1-phosphotransferase (EC 2.7.1.11), no gene assigned. KEGG R01843; MetaNetX MNXR102510.
- ATP + D-Tagatose 6-phosphate -> H+ + ADP + D-Tagatose 1,6-biphosphate in the cytosol. ATP:D-tagatose-6-phosphate 1-phosphotransferase (EC 2.7.1.11), no gene assigned. KEGG R03236; MetaNetX MNXR102509.
- 3-Phospho-D-erythronate <-> H2O + Phosphoenol-4-deoxy-3-tetrulosonate in the cytosol. 3-Phospho-D-erythronate hydro-lyase (EC 4.2.1.11), encoded by gnl_DSMZ_unitig_0_quiver_consensus_2580372_2579101. KEGG R04206; MetaNetX MNXR108733.
- PPi + 6-O-phosphonato-beta-D-fructofuranose -> Phosphate + H+ + 1,6-di-O-phosphonato-beta-D-fructofuranose in the cytosol. diphosphate:beta-D-fructose-6-phosphate 1-phosphotransferase (EC 2.7.1.90), encoded by gnl_DSMZ_unitig_0_quiver_consensus_2807806_2806628.
- ATP + 6-O-phosphonato-beta-D-fructofuranose -> H+ + ADP + 1,6-di-O-phosphonato-beta-D-fructofuranose in the cytosol. ATP:D-fructose-6-phosphate 1-phosphotransferase (EC 2.7.1.11), no gene assigned.